The Consensus Genome-Scale Metabolic Model of Yeast (hongzhonglu/digital_cell_course): Pantothenate and coa biosynthesis
Organism: Saccharomyces cerevisiae S288C
10 reactions and 10 genes.

- 2-dehydropantoate + H+ + NADPH → (R)-pantoate + NADP(+) in the cytoplasm. 2-dehydropantoate 2-reductase (EC 1.1.1.169), encoded by PAN5 [YHR063C].
- (R)-pantoate + ATP + beta-alanine → (R)-pantothenate + AMP + diphosphate + H+ in the cytoplasm. pantothenate synthase (EC 6.3.2.1), encoded by PAN6 [YIL145C].
- (R)-pantothenate + ATP → (R)-4'-phosphopantothenic acid + ADP + H+ in the cytoplasm. pantothenate kinase (EC 2.7.1.33), encoded by CAB1 [YDR531W].
- (R)-4'-phosphopantothenic acid + CTP + L-cysteine → CMP + diphosphate + H+ + N-[(R)-4-phosphonopantothenoyl]-L-cysteine in the cytoplasm. phosphopantothenate-cysteine ligase (EC 6.3.2.5), encoded by CAB2 [YIL083C].
- H+ + N-[(R)-4-phosphonopantothenoyl]-L-cysteine → CO2 + pantetheine 4'-phosphate in the cytoplasm. phosphopantothenoylcysteine decarboxylase (EC 4.1.1.36), encoded by CAB3 [YKL088W] and SIS2 [YKR072C] and VHS3 [YOR054C].
- ATP + H+ + pantetheine 4'-phosphate → 3'-dephospho-CoA + diphosphate in the cytoplasm. pantetheine-phosphate adenylyltransferase (EC 2.7.7.3), encoded by CAB4 [YGR277C]. PMID 19266201.
- 3'-dephospho-CoA + ATP → ADP + CoA + H+ in the cytoplasm. dephospho-CoA kinase, encoded by CAB5 [YDR196C].
- 3-methyl-2-oxobutanoate + 5,10-methylenetetrahydrofolate + H2O → 2-dehydropantoate + THF in the mitochondrion. 3-methyl-2-oxobutanoate hydroxymethyltransferase (EC 2.1.2.11), encoded by ECM31 [YBR176W].
- ATP + H+ + pantetheine 4'-phosphate → 3'-dephospho-CoA + diphosphate in the mitochondrion. panthetheine-phosphate adenylyltransferase, no gene assigned.
- 3'-dephospho-CoA + ATP → ADP + CoA + H+ in the mitochondrion. dephospho-CoA kinase (EC 2.7.1.24), encoded by CAB5 [YDR196C].